Reactions with no subsystem in Methylobacterium mesophilicum SR1.6/6
Subsystem of AGORA 1.03 Methylobacterium mesophilicum SR1.6/6, a genome-scale metabolic model of Methylobacterium mesophilicum SR1.6/6. It holds 20 reactions and 45 genes.

1. ATP synthase (four protons for one ATP)
   ADP [cytosol] + 4 proton [extracellular space] + hydrogenphosphate [cytosol] -> ATP [cytosol] + Water [cytosol] + 3 proton [cytosol]
   Genes: 908290.3.peg.2306 and 908290.3.peg.2307 and 908290.3.peg.2308 and 908290.3.peg.2309 and 908290.3.peg.2310 and 908290.3.peg.4201 and 908290.3.peg.4202 and 908290.3.peg.4204

2. cytochrome oxidase bd (ubiquinol-8: 2 protons)
   2 proton [cytosol] + 0.5 O2 [cytosol] + Ubiquinol-8 [cytosol] -> Water [cytosol] + 2 proton [extracellular space] + Ubiquinone-8 [cytosol]
   Genes: 908290.3.peg.250 and 908290.3.peg.251 and 908290.3.peg.252

3. formate dehydrogenase (quinone-8: 2 protons), EC 1.2.2.1
   Formate [cytosol] + 3 proton [cytosol] + Ubiquinone-8 [cytosol] -> carbon dioxide [cytosol] + 2 proton [extracellular space] + Ubiquinol-8 [cytosol]
   Genes: unknown genes and (g.32388.CDS.4752 or g.32388.CDS.4139) and unknown gene and (g.32388.CDS.4381 or g.32388.CDS.4050 or g.32388.CDS.4465 or g.32388.CDS.4438 or g.32388.CDS.4115 or g.32388.CDS.4047) and g.32388.CDS.4929

4. FMNH2-dependent monooxygenase, EC 1.14.14.5
   Reduced FMN + Isethionic acid + O2 -> FMN + glycolaldehyde + Water + proton + Sulfite  (cytosol)
   Genes: g.32388.CDS.4764 or g.32388.CDS.3370

5. FMNH2-dependent monooxygenase (methanesulfonate), EC 1.14.14.34, 1.14.14.5, 1.14.14.
   Reduced FMN + methanesulfonate + O2 -> formaldehyde + FMN + Water + proton + Sulfite  (cytosol)
   Genes: g.32388.CDS.3370 or g.32388.CDS.4764

6. FMNH2-dependent monooxygenase (ethanesulfonate)
   ethanesulfonate + Reduced FMN + O2 -> acetaldehyde + FMN + Water + proton + Sulfite  (cytosol)
   Genes: g.32388.CDS.3370 or g.32388.CDS.4764

7. FMNH2-dependent monooxygenase (butanesulfonate), EC 1.14.14.5
   butanesulfonate + Reduced FMN + O2 -> Butanal + FMN + Water + proton + Sulfite  (cytosol)
   Genes: g.32388.CDS.4764 or g.32388.CDS.3370

8. FMN-dependent monooxygenase (hexanesulfonate)
   Reduced FMN + hexanesulfonate + O2 -> FMN + Water + proton + hexanal + Sulfite  (cytosol)
   Genes: g.32388.CDS.4764 or g.32388.CDS.3370

9. FMNH2-dependent monooxygenase (sulfoacetate)
   Reduced FMN + O2 + sulfoacetate -> FMN + glyoxylate + Water + proton + Sulfite  (cytosol)
   Genes: g.32388.CDS.4764 or g.32388.CDS.3370

10. ferredoxin oxidoreductase
   Reduced ferredoxin + Nicotinamide adenine dinucleotide phosphate <-> Oxidized ferredoxin + proton + Nicotinamide adenine dinucleotide phosphate - reduced  (cytosol)
   Genes: g.32388.CDS.4399

11. hydrogenase (ubiquinone-8: 2 protons)
   Hydrogen [cytosol] + 2 proton [cytosol] + Ubiquinone-8 [cytosol] -> 2 proton [extracellular space] + Ubiquinol-8 [cytosol]
   Genes: unknown genes and g.32388.CDS.3022 and unknown genes

12. NADH dehydrogenase (ubiquinone-8 )
   proton + Nicotinamide adenine dinucleotide - reduced + Ubiquinone-8 -> Nicotinamide adenine dinucleotide + Ubiquinol-8  (cytosol)
   Genes: g.32388.CDS.1035 or g.32388.CDS.5196 or g.32388.CDS.4702

13. NADH dehydrogenase (ubiquinone-8 & 3.5 protons), EC 1.6.5.3
   4.5 proton [cytosol] + Nicotinamide adenine dinucleotide - reduced [cytosol] + Ubiquinone-8 [cytosol] -> 3.5 proton [extracellular space] + Nicotinamide adenine dinucleotide [cytosol] + Ubiquinol-8 [cytosol]
   Genes: g.32388.CDS.4372 and g.32388.CDS.4385 and g.32388.CDS.4022 and g.32388.CDS.4727 and g.32388.CDS.4863 and g.32388.CDS.4102 and g.32388.CDS.4082 and g.32388.CDS.4202 and g.32388.CDS.4269 and g.32388.CDS.4147 and g.32388.CDS.4674 and g.32388.CDS.4502 and g.32388.CDS.4055 and g.32388.CDS.4639

14. NADH dehydrogenase (demethylmenaquinone-8 & 0 protons)
   2-Demethylmenaquinone 8 + proton + Nicotinamide adenine dinucleotide - reduced -> 2-Demethylmenaquinol 8 + Nicotinamide adenine dinucleotide  (cytosol)
   Genes: g.32388.CDS.1035 or g.32388.CDS.5196 or g.32388.CDS.4702

15. nitrite Reductase (NADH), EC 1.7.1.15, 1.7.1.4
   5 proton + 3 Nicotinamide adenine dinucleotide - reduced + Nitrite -> 2 Water + 3 Nicotinamide adenine dinucleotide + Ammonium  (cytosol)
   Genes: 908290.3.peg.4052

16. Nitrite reductase (NADP), EC 1.7.1.4
   5 proton + 3 Nicotinamide adenine dinucleotide phosphate - reduced + Nitrite -> 2 Water + 3 Nicotinamide adenine dinucleotide phosphate + Ammonium  (cytosol)
   Genes: 908290.3.peg.4052

17. Pyrroloquinoline-quinone dehydrogenase
   methanol + Pyrroloquinoline-quinone -> formaldehyde + Reduced pyrroloquinoline-quinone  (cytosol)
   Genes: g.32388.CDS.5618 or g.32388.CDS.93 or g.32388.CDS.4219

18. cytochrome oxidase bd (menaquinol-8: 2 protons)
   2 proton [cytosol] + Menaquinol 8 [cytosol] + 0.5 O2 [cytosol] -> Water [cytosol] + 2 proton [extracellular space] + Menaquinone 8 [cytosol]
   Genes: 908290.3.peg.250 and 908290.3.peg.251 and 908290.3.peg.252

19. NADH dehydrogenase (menaquinone-8 & 0 protons)
   proton + Menaquinone 8 + Nicotinamide adenine dinucleotide - reduced -> Menaquinol 8 + Nicotinamide adenine dinucleotide  (cytosol)
   Genes: g.32388.CDS.4702 or g.32388.CDS.5196 or g.32388.CDS.1035

20. biomass505
   0.0030965 10-Formyltetrahydrofolate + 0.0030965 2-Demethylmenaquinone 8 + 0.0030965 5-Methyltetrahydrofolate + 0.0030965 acyl carrier protein + 0.025011 Peptidoglycan polymer (n subunits) + 0.0030965 Adenosylcobalamin + 0.42793 L-alanine + 0.0030965 S-Adenosyl-L-methionine + 0.2467 L-argininium(1+) + 0.20083 L-asparagine + 0.20083 L-aspartate(1-) + 40.1102 ATP + 0.0030965 calcium(2+) + 0.0030965 Chloride + 0.010648 cardiolipin (tetraoctadecanoyl, n-C18:0) + 0.010648 cardiolipin (14-methyl-hexadecanoyl, anteiso-C17) + 0.010648 cardiolipin (15-methyl-hexadecanoyl, iso-C17) + 0.0030965 Coenzyme A + 0.0030965 Co2+ + 0.025011 core oligosaccharide lipid A + 0.084104 CTP + 0.0030965 Cu2+ + 0.076146 L-cysteine + 0.0097792 dATP + 0.022256 dCTP + 0.022256 dGTP + DNA replication + 0.0097792 dTTP + 0.0030965 Flavin adenine dinucleotide oxidized + 0.0030965 Fe2+ + 0.0030965 Fe3+ + 0.21909 L-glutamine + 0.21909 L-glutamate(1-) + 0.50987 Glycine + 0.0030965 Reduced glutathione + 0.13541 GTP + 35.5403 Water + 0.079264 L-histidine + 0.2418 L-isoleucine + 0.0030965 potassium + 0.37539 L-leucine + 0.28544 L-lysinium(1+) + 0.1278 L-methionine + 0.0030965 magnesium + 0.0030965 Mn2+ + 0.0030965 Menaquinone 8 + 0.0030965 Nicotinamide adenine dinucleotide + 0.0030965 Nicotinamide adenine dinucleotide phosphate + 0.010648 phosphatidylethanolamine (dioctadecanoyl, n-C18:0) + 0.010648 Phosphatidylethanolamine (14-methyl-hexadecanoyl, anteiso-C17) + 0.010648 Phosphatidylethanolamine (15-methyl-hexadecanoyl, iso-C17) + 0.010648 Phosphatidylglycerol (dioctadecanoyl, n-C18:0) + 0.010648 Phosphatidylglycerol (14-methyl-hexadecanoyl, anteiso-C17) + 0.010648 Phosphatidylglycerol (15-methyl-hexadecanoyl, iso-C17) + 0.15452 L-phenylalanine + 0.0030965 Protoheme + 0.18435 L-proline + Protein biosynthesis + 0.0030965 Putrescine + 0.0030965 Pyridoxal 5-phosphate + 0.0030965 Ubiquinone-8 + 0.0030965 Riboflavin + RNA transcription + 0.17946 L-serine + 0.0030965 Siroheme + 0.0030965 sulfate + 0.0030965 Spermidine + 0.0030965 5,6,7,8-Tetrahydrofolate + 0.0030965 Thiamine diphosphate + 0.21107 L-threonine + 0.047202 L-tryptophan + 0.12068 L-tyrosine + 0.025011 Undecaprenyl diphosphate + 0.090832 UTP + 0.35223 L-valine + 0.0030965 Zinc -> 0.025011 Peptidoglycan polymer (n-1 subunits) + 40 ADP + 0.0030965 apoprotein + Produced biomass + 0.0030965 Cobinamide + 0.0030965 5,6-Dimethylbenzimidazole + 40 proton + 39.9969 hydrogenphosphate + 0.48459 Diphosphate  (cytosol)

Genes: 908290.3.peg.2306, 908290.3.peg.2307, 908290.3.peg.2308, 908290.3.peg.2309, 908290.3.peg.2310, 908290.3.peg.4201, 908290.3.peg.4202, 908290.3.peg.4204, 908290.3.peg.250, 908290.3.peg.251, 908290.3.peg.252, g.32388.CDS.4752, g.32388.CDS.4139, g.32388.CDS.4381, g.32388.CDS.4050, g.32388.CDS.4465, g.32388.CDS.4438, g.32388.CDS.4115, g.32388.CDS.4047, g.32388.CDS.4929, g.32388.CDS.4764, g.32388.CDS.3370, g.32388.CDS.4399, g.32388.CDS.3022, g.32388.CDS.4702, g.32388.CDS.5196, g.32388.CDS.1035, g.32388.CDS.4372, g.32388.CDS.4385, g.32388.CDS.4022, g.32388.CDS.4727, g.32388.CDS.4863, g.32388.CDS.4102, g.32388.CDS.4082, g.32388.CDS.4202, g.32388.CDS.4269, g.32388.CDS.4147, g.32388.CDS.4674, g.32388.CDS.4502, g.32388.CDS.4055, g.32388.CDS.4639, 908290.3.peg.4052, g.32388.CDS.5618, g.32388.CDS.93, g.32388.CDS.4219